One subsystem of 1249650.3 (emmamglass/Bacterial_Pathogens_GENRE_Database), a genome-scale metabolic model of Ehrlichia chaffeensis str. West Paces: 45 reactions.
The model file names no subsystems; reactions are grouped by the subsystem or pathway that their identifiers have in BiGG, VMH, KEGG or MetaCyc, so a group may be only a fragment of its pathway.

1. sulfate transport exchange via proton symport
   H+ [extracellular] + Sulfite [extracellular] ⇌ H+ [cytosol] + Sulfite [cytosol]

2. Tetrathionate Reductase
   Tetrathionate [extracellular] + methymenaquinol 7 [extracellular] ⇌ methylmenaquinone 7 [cytosol] + 2 H2S2O3 [cytosol]

3. Sulfite Reductase (methylmenaquinone)
   Sulfite [extracellular] + 3 methymenaquinol 7 [extracellular] ⇌ 3 H2O [cytosol] + H2S [cytosol] + 3 methylmenaquinone 7 [cytosol]

4. Co(III) Reductase: S. oneidensis
   2 Co3+ [extracellular] + methymenaquinol 7 [extracellular] ⇌ 2 H+ [cytosol] + 2 Co2+ [cytosol] + methylmenaquinone 7 [cytosol]

5. cobalt (Co+2) transport out via proton antiport (periplasm)
   H+ [extracellular] + Co2+ [extracellular] ⇌ H+ [cytosol] + Co2+ [cytosol]

6. fatty acid peroxisomal transport
   hexacosanoate [extracellular] ⇌ hexacosanoate [cytosol]

7. Dipeptide transport (met-ala)
   L-met-L-ala [extracellular] ⇌ L-met-L-ala [cytosol]

8. ADP:ATP exchange
   Phosphate [extracellular] ⇌ ATP [cytosol] + ADP [cytosol] + Phosphate [cytosol]

9. Intracellular_FADH2_transport
   FADH2 [extracellular] ⇌ FADH2 [cytosol]

10. 3-Methyl-2-oxopentanoate transport, diffusion, mitochondrial
   3MOP [extracellular] ⇌ 3MOP [cytosol]

11. calcium transport in/out via proton antiporter, EC 2.A.19.-.-
   Ca2+ [extracellular] + H+ [extracellular] ⇌ Ca2+ [cytosol] + H+ [cytosol]

12. Light_rxn_1
   2 NADPH [cytosol] + O2 [cytosol] + 14 H+ [cytosol] → 2 H2O [extracellular] + 2 NADP [cytosol] + 12 H+ [extracellular]

13. electrogenic potassium:proton antiport
   2 H+ [extracellular] + K+ [extracellular] ⇌ K+ [cytosol] + 2 H+ [cytosol]

14. magnesium (Mg+2) transport in/out via proton antiport (periplasm)
   Mg [extracellular] + 2 H+ [extracellular] ⇌ 2 H+ [cytosol] + Mg [cytosol]

15. 3-methyl-2-oxobutanoate transport, diffusion, mitochondrial
   3-Methyl-2-oxobutanoate [extracellular] ⇌ 3-Methyl-2-oxobutanoate [cytosol]

16. Cotransport of L-histidine and H+
   2 H+ [extracellular] + 2 L-Histidine [extracellular] ⇌ 2 H+ [cytosol] + 2 L-Histidine [cytosol]

17. rxn11327
   Histidine [extracellular] + H+ [extracellular] ⇌ H+ [cytosol] + L-Histidine [cytosol]

18. Nadh Transport, Glyoxysome
   H+ [extracellular] ⇌ NADH [cytosol] + H+ [cytosol]

19. Mitochondrial thiamine pyrophosphate carrier 1
   TPP [extracellular] ⇌ TPP [cytosol]

20. ATP-dependent permease AUS1
   Episterol [extracellular] ⇌ Episterol [cytosol]

21. Transport of dethiobiotin, mitochondrial
   Dethiobiotin [extracellular] ⇌ Dethiobiotin [cytosol]

22. manganese transport in via proton symport, EC 2.A.55.-.-
   Mn2+ [extracellular] + H+ [extracellular] ⇌ Mn2+ [cytosol] + H+ [cytosol]

23. glycerophoglycerol transport via diffusion (extracellular to periplasm)
   Glycerophosphoglycerol [extracellular] ⇌ Glycerophosphoglycerol [cytosol]

24. Light_rxn_2
   3 ADP [cytosol] + 3 Phosphate [extracellular] + 14 H+ [extracellular] ⇌ 3 H2O [cytosol] + 3 ATP [cytosol] + 11 H+ [cytosol]

25. Trans-Rxnbwi-115637.Ce.Maizeexp.Ile_Ile
   H+ [extracellular] + L-Isoleucine [extracellular] ⇌ H+ [cytosol] + L-Isoleucine [cytosol]

26. Cotransport of L-phenylalanine and H+
   2 L-Phenylalanine [extracellular] + 2 H+ [extracellular] ⇌ 2 L-Phenylalanine [cytosol] + 2 H+ [cytosol]

27. Chloride/Proton Antiport
   2 Cl- [extracellular] + H+ [extracellular] ⇌ H+ [cytosol] + 2 Cl- [cytosol]

28. D-glucose transport via PEP:Pyr PTS (periplasm)
   D-Glucose [extracellular] + Phosphoenolpyruvate [cytosol] → Pyruvate [cytosol] + D-glucose-6-phosphate [cytosol]

29. Cotransport of L-cysteine and H+
   2 H+ [extracellular] + 2 L-Cysteine [extracellular] ⇌ 2 H+ [cytosol] + 2 L-Cysteine [cytosol]

30. sodium independent glutamine/arginine exchange
   L-Arginine [extracellular] + L-Glutamine [extracellular] ⇌ L-Arginine [cytosol] + L-Glutamine [cytosol]

31. L-tyrosine transport via diffusion (extracellular to periplasm)
   L-Tyrosine [extracellular] ⇌ L-Tyrosine [cytosol]

32. Cotransport of L-methionine and H+
   2 L-Methionine [extracellular] + 2 H+ [extracellular] ⇌ 2 L-Methionine [cytosol] + 2 H+ [cytosol]

33. Atp Phosphohydrolase (Polar-Amino-Acid-Importing), EC 3.6.3.21
   L-Lysine [extracellular] + H2O [extracellular] + ATP [cytosol] → ADP [cytosol] + Phosphate [cytosol] + L-Lysine [cytosol] + H+ [cytosol]

34. Ferric Iron Updtake (Oxidizing), Plasma Membrane
   O2 [extracellular] + 4 H+ [extracellular] + 4 Fe2+ [extracellular] ⇌ 2 H2O [cytosol] + 4 fe3 [cytosol]

35. Trans-Rxnbwi-115637.Ce.Maizeexp.Asn_Asn
   H+ [extracellular] + L-Asparagine [extracellular] ⇌ H+ [cytosol] + L-Asparagine [cytosol]

36. Cotransport of L-leucine and H+
   2 H+ [extracellular] + 2 L-Leucine [extracellular] ⇌ 2 H+ [cytosol] + 2 L-Leucine [cytosol]

37. Nonpolar-Amino-Acid-Transporting Atpase, EC 3.6.3.22
   H2O [extracellular] + ATP [cytosol] + L-Tryptophan [extracellular] → ADP [cytosol] + Phosphate [cytosol] + L-Tryptophan [cytosol] + H+ [cytosol]

38. Trans-Rxnbwi-115637.Ce.Maizeexp.Thr_Thr
   H+ [extracellular] + L-Threonine [extracellular] ⇌ H+ [cytosol] + L-Threonine [cytosol]

39. L-Valine Transport In Via Sodium Symport
   L-Valine [extracellular] + Na+ [extracellular] ⇌ L-Valine [cytosol] + Na+ [cytosol]

40. Cotransport of L-serine and H+
   2 L-Serine [extracellular] + 2 H+ [extracellular] ⇌ 2 L-Serine [cytosol] + 2 H+ [cytosol]

41. Cotransport of L-glycine and H+
   2 Glycine [extracellular] + 2 H+ [extracellular] ⇌ 2 Glycine [cytosol] + 2 H+ [cytosol]

42. Cotransport of L-alanine and H+
   2 L-Alanine [extracellular] + 2 H+ [extracellular] ⇌ 2 L-Alanine [cytosol] + 2 H+ [cytosol]

43. Nonpolar-Amino-Acid-Transporting Atpase, EC 3.6.3.22
   L-Proline [extracellular] + H2O [extracellular] + ATP [cytosol] → ADP [cytosol] + Phosphate [cytosol] + H+ [cytosol] + L-Proline [cytosol]

44. aspartate-glutamate peroxisomal shuttle
   L-Glutamate [extracellular] + L-Aspartate [extracellular] ⇌ L-Glutamate [cytosol] + L-Aspartate [cytosol]

45. oxygen transport via diffusion (extracellular to periplasm)
   O2 [extracellular] ⇌ O2 [cytosol]

Subsystem: Transport